Biotin metabolism in Paraclostridium bifermentans WYM
Subsystem of AGORA2 Paraclostridium bifermentans WYM, a genome-scale metabolic model of Paraclostridium bifermentans WYM, version 2.01. It holds 4 reactions and 6 genes.
Reactions are grouped by the subsystem they have in other AGORA2 strains.

1. adenosylmethionine-8-amino-7-oxononanoate transaminase (AMAOTr), EC 2.6.1.62
   8-Amino-7-oxononanoate + S-Adenosyl-L-methionine ⇌ S-Adenosyl-4-methylthio-2-oxobutanoate + 7,8-Diaminononanoate  (cytoplasm)
   Genes: Paraclostridium_bifermentans_WYM__.RAST.CDS.1833

2. dethiobiotin synthase (DBTS), EC 6.3.3.3
   ATP + CO2 + 7,8-Diaminononanoate → ADP + Dethiobiotin + 3 H+ + phosphate  (cytoplasm)
   Genes: Paraclostridium_bifermentans_WYM__.RAST.CDS.1834

3. Biotin synthase (BTS4), EC 2.8.1.6
   S-Adenosyl-L-methionine + Dethiobiotin + Sulfur → Biotin + 5-Deoxyadenosine + H+ + L-methionine  (cytoplasm)
   Genes: Paraclostridium_bifermentans_WYM__.RAST.CDS.1835

4. biotin-carboxyl-carrier-protein:carbon-dioxide ligase (ADP-forming) (BTNCLi)
   Holocarboxylase (biotin covalent bound to Lys residue of apoC) + ATP + Bicarbonate → ADP + Carboxybiotin-carboxyl-carrier protein + H+ + phosphate  (cytoplasm)
   Genes: unknown gene and Paraclostridium_bifermentans_WYM__.RAST.CDS.1356 and Paraclostridium_bifermentans_WYM__.RAST.CDS.1357 and Paraclostridium_bifermentans_WYM__.RAST.CDS.1121

Genes: Paraclostridium_bifermentans_WYM__.RAST.CDS.1833, Paraclostridium_bifermentans_WYM__.RAST.CDS.1356, Paraclostridium_bifermentans_WYM__.RAST.CDS.1357, Paraclostridium_bifermentans_WYM__.RAST.CDS.1121, Paraclostridium_bifermentans_WYM__.RAST.CDS.1835, Paraclostridium_bifermentans_WYM__.RAST.CDS.1834